623.0 (lanl/friendlyNets): genome-scale metabolic model of Shigella flexneri
File 623.0.xml in the GitHub repository lanl/friendlyNets.

The model has 1624 reactions, 1379 metabolites and 1141 genes. Metabolites by compartment: cytosol 1226, extracellular space 153.
The model file names no subsystems; reactions are grouped by the subsystem or pathway that their identifiers have in BiGG, VMH, KEGG or MetaCyc, so a group may be only a fragment of its pathway.

Subsystems (reactions, genes):
- Reactions with no subsystem: 388, 259
- Transport: 184, 276
- Exchange and demand reactions: 156, 0
- Purine metabolism: 86, 62
- Pyrimidine metabolism: 75, 49
- Fatty acid biosynthesis: 35, 14
- Porphyrin and chlorophyll metabolism: 25, 21
- Arginine and proline metabolism: 24, 23
- Glycine, serine and threonine metabolism: 23, 29
- Phenylalanine, tyrosine and tryptophan biosynthesis: 22, 18
- Cysteine and methionine metabolism: 21, 15
- Pentose phosphate pathway: 20, 18
- Glycolysis / Gluconeogenesis: 19, 34
- Pentose and glucuronate interconversions: 19, 20
- Amino sugar and nucleotide sugar metabolism: 19, 16
- Lipopolysaccharide biosynthesis: 19, 20
- Fructose and mannose metabolism: 18, 20
- Alanine, aspartate and glutamate metabolism: 18, 27
- Nicotinate and nicotinamide metabolism: 18, 21
- Ubiquinone and other terpenoid-quinone biosynthesis: 17, 17
- Folate biosynthesis: 16, 13
- Galactose metabolism: 15, 13
- Pantothenate and CoA biosynthesis: 14, 9
- Pyruvate metabolism: 13, 18
- Fatty acid elongation: 13, 5
- Glyoxylate and dicarboxylate metabolism: 13, 19
- Vitamin B6 metabolism: 12, 12
- Lysine biosynthesis: 12, 9
- Terpenoid backbone biosynthesis: 12, 8
- Starch and sucrose metabolism: 11, 9
- Citrate cycle (TCA cycle): 11, 13
- Valine, leucine and isoleucine biosynthesis: 11, 12
- Histidine metabolism: 10, 8
- Propanoate metabolism: 10, 15
- biotin biosynthesis I: 10, 7
- Riboflavin metabolism: 9, 7
- Thiamine metabolism: 9, 7
- Fatty Acid Degradation: 9, 6
- Phenylalanine metabolism: 8, 13
- One carbon pool by folate: 8, 7
- Valine, leucine and isoleucine degradation: 8, 6
- Biotin metabolism: 8, 7
- Glutathione metabolism: 7, 11
- Peptidoglycan biosynthesis: 7, 5
- Lysine degradation: 7, 6
- Tyrosine metabolism: 7, 6
- Nitrogen metabolism: 7, 6
- molybdenum cofactor biosynthesis: 7, 6
- Streptomycin biosynthesis: 6, 8
- superpathway of chorismate metabolism: 6, 4
- Glycerophospholipid metabolism: 6, 8
- Ascorbate and aldarate metabolism: 6, 4
- Methane metabolism: 5, 8
- Carbon fixation in photosynthetic organisms: 4, 5
- Sulfur metabolism: 4, 7
- enterobacterial common antigen biosynthesis: 4, 4
- L-carnitine degradation I: 3, 3
- Tryptophan metabolism: 3, 2
- D-Glutamine and D-glutamate metabolism: 3, 4
- 6-hydroxymethyl-dihydropterin diphosphate biosynthesis II (Methanocaldococcus): 3, 0
- glycerol-3-phosphate to cytochrome bo oxidase electron transfer: 2, 4
- Lipid A-core biosynthesis (E. coli K-12): 2, 2
- Taurine and hypotaurine metabolism: 2, 3
- Inositol phosphate metabolism: 2, 1
- mixed acid fermentation: 2, 6
- ketogluconate metabolism: 2, 2
- Carbon fixation pathways in prokaryotes: 2, 5
- adenosylcobalamin biosynthesis II (aerobic): 2, 1
- D-Alanine metabolism: 2, 5
- aerobic respiration I (cytochrome c): 2, 11
- Glycerolipid metabolism: 2, 5
- beta-Alanine metabolism: 2, 2
- long-chain fatty acid activation: 2, 1
- thiazole biosynthesis II (aerobic bacteria): 2, 2
- bis(guanylyl molybdenum cofactor) biosynthesis: 2, 1
- Phosphonate and phosphinate metabolism: 2, 5
- superpathway of pyridoxal 5'-phosphate biosynthesis and salvage: 2, 0
- S-adenosyl-L-methionine cycle I: 1, 1
- superpathway of (Kdo)2-lipid A biosynthesis: 1, 2
- (aminomethyl)phosphonate degradation: 1, 1
- 2-deoxy-D-glucose 6-phosphate degradation: 1, 1
- L-lysine biosynthesis I: 1, 1
- superpathway of phospholipid biosynthesis I (bacteria): 1, 1
- Aminobenzoate degradation: 1, 1
- superoxide radicals degradation: 1, 3
- TCA cycle VII (acetate-producers): 1, 1
- glucose and glucose-1-phosphate degradation: 1, 2
- Butirosin and neomycin biosynthesis: 1, 1
- Aminoacyl-tRNA biosynthesis: 1, 1
- fructoselysine and psicoselysine degradation: 1, 1
- rubber biosynthesis: 1, 1
- glycerol degradation V: 1, 3
- heterolactic fermentation: 1, 1
- ATP biosynthesis: 1, 9
- Butanoate metabolism: 1, 1
- superpathway of methylglyoxal degradation: 1, 2
- ophiobolin F biosynthesis: 1, 1
- oxalate degradation II: 1, 1
- Selenocompound metabolism: 1, 1
- pyruvate to cytochrome bo oxidase electron transfer: 1, 1
- Styrene degradation: 1, 1
- L-ascorbate degradation I (bacterial, anaerobic): 1, 3
- superpathway of histidine, purine, and pyrimidine biosynthesis: 1, 1
- 9-decynoate biosynthesis: 1, 4
- muropeptide degradation: 1, 1
- sedoheptulose bisphosphate bypass: 1, 1
- superpathway of purine nucleotides de novo biosynthesis II: 1, 1
- pentose phosphate pathway (oxidative branch) I: 1, 1
- aminopropanol phosphate biosynthesis II: 1, 1
- Sphingolipid metabolism: 1, 1
- thiamine diphosphate biosynthesis I (E. coli): 1, 1
- prenylated FMNH2 biosynthesis: 1, 1
- biotin biosynthesis II: 1, 1
- thiazole biosynthesis I (facultative anaerobic bacteria): 1, 1
- guanylyl molybdenum cofactor biosynthesis: 1, 1
- pyruvate fermentation to acetate and lactate I: 1, 3
- arsenic detoxification (yeast): 1, 1
- methylerythritol phosphate pathway I: 1, 1
- superpathway of fucose and rhamnose degradation: 1, 1
- lipoate biosynthesis and incorporation III (Bacillus): 1, 1
- pyoverdine I biosynthesis: 1, 1
- glycogen degradation I: 1, 2
- L-lysine degradation VII: 1, 0
- L-histidine degradation V: 1, 0

Biomass reaction biomass: 0.0311453 Stearoylcardiolipin (B. subtilis) + 0.00280616 Calomide + 0.00280616 Tetrahydrofolate + 0.00280616 Ubiquinone-8 + 0.00280616 Heme + 0.00280616 Fe2+ + 0.0250106 Peptidoglycan polymer (n subunits) + 0.00280616 Menaquinone 8 + 0.00280616 Riboflavin + 0.00280616 NAD + 0.00280616 Siroheme + 40.1102 ATP + 0.219088 L-Glutamate + 0.0908319 UTP + 0.00280616 FMN + 0.00280616 Spermidine + 0.00280616 CoA + 0.0311453 phosphatidylethanolamine dioctadecanoyl + 0.0311453 Phosphatidylglycerol dioctadecanoyl + 0.00280616 Sulfate + 0.427934 L-Alanine + DNA replication + 0.00280616 Mn2+ + 0.00280616 Zn2+ + 0.211073 L-Threonine + 0.00280616 10-Formyltetrahydrofolate + 0.00280616 Pyridoxal phosphate + 0.00280616 BIOT + 0.00280616 ACP + 0.246697 L-Arginine + 0.00280616 S-Adenosyl-L-methionine + 0.0157642 TTP + Protein biosynthesis + 0.135407 GTP + 0.375389 L-Leucine + 0.00280616 GSH + 0.00280616 Co2+ + 0.00280616 Cu2+ + 0.200831 L-Aspartate + 0.184355 L-Proline + 0.0250106 core oligosaccharide lipid A + 0.0841036 CTP + 0.00280616 2-Demethylmenaquinone 8 + 0.241799 L-Isoleucine + 0.219088 L-Glutamine + 0.00280616 NADP + 0.00280616 5-Methyltetrahydrofolate + 0.00280616 Ca2+ + 0.50987 Glycine + 0.154519 L-Phenylalanine + RNA transcription + 0.00280616 Putrescine + 0.0162769 dCTP + 0.200831 L-Asparagine + 0.127801 L-Methionine + 0.00280616 UDP-N-acetylglucosamine + 0.0157642 dATP + 0.00280616 Cl- + 0.352233 L-Valine + 0.0250106 Bactoprenyl diphosphate + 0.120677 L-Tyrosine + 0.0472019 L-Tryptophan + 0.0162769 dGTP + 0.00280616 fe3 + 0.0761465 L-Cysteine + 0.00280616 TPP + 0.0792636 L-Histidine + 35.5403 H2O + 0.00280616 FAD + 0.179456 L-Serine + 0.00280616 K+ + 0.285438 L-Lysine + 0.00280616 Mg => Biomass + 0.00280616 apo-ACP + 40 ADP + 40 H+ + 0.4846 PPi + 39.9972 Phosphate + 0.00280616 Dimethylbenzimidazole + 0.0250106 Peptidoglycan polymer (n-1 subunits) + 0.00280616 Cobinamide